# RNA polymerase - Limosilactobacillus reuteri I5007
KEGG pathway lrt03020
Organism: Limosilactobacillus reuteri I5007 (Prokaryotes > Bacteria > Bacilli > Limosilactobacillus)
The steps and any description are KEGG's general ones. This genome's genes are matched to them by orthology.
Class: Genetic Information Processing > Transcription

## Genes
  rpoB (LRI_0482): DNA-directed RNA polymerase subunit beta [K03043; EC 2.7.7.6]
  LRI_0483: DNA-directed RNA polymerase beta-prime subunit [K03046; EC 2.7.7.6]
  LRI_0517: DNA-directed RNA polymerase alpha subunit [K03040; EC 2.7.7.6]
  LRI_0797: DNA-directed RNA polymerase subunit omega [K03060; EC 2.7.7.6]
  LRI_1728: DNA-directed RNA polymerase subunit delta [K03048]
